One subsystem of Path2Models BMID000000140248, a genome-scale metabolic model of Streptomyces coelicolor (strain ATCC BAA-471 / A3(2) / M145): 20 reactions and 28 genes.
The model assigns no subsystems; reactions are grouped by the KEGG pathway of their KEGG reaction, so a group may be only a fragment of its pathway. Arrows are two-way because the pipeline did not curate directions.

1. Succinate-semialdehyde:NADP+ oxidoreductase, EC 1.2.1.16, 1.2.1.79
   2 H(+) + succinate(2-) + NADPH ⇌ 4-oxobutanoate + H2O + NADP(+)  (intracellular)
   Genes: SCO1204 or SCO4780 or SCO7035 or MetaCyc_SCO7035_MONOMER or MetaCyc_SCO1204_MONOMER or MetaCyc_SCO4780_MONOMER

2. R02518, EC 4.1.1.-
   H(+) + CO(2) + H2O + 2,5-dihydroxybenzaldehyde + NADP(+) ⇌ homogentisate + dioxygen + NADPH  (intracellular)
   Genes: SCO0498

3. 4-Hydroxyphenylpyruvate:oxygen oxidoreductase (hydroxylating,decarboxylating), EC 1.13.11.27
   CO(2) + homogentisate ⇌ 3-(4-hydroxyphenyl)pyruvate + dioxygen  (intracellular)
   Genes: SCO2927 or MetaCyc_SCO2927_MONOMER

4. L-tyrosine:2-oxoglutarate aminotransferase, EC 2.6.1.1, 2.6.1.5, 2.6.1.57, 2.6.1.9
   2-oxoglutarate + L-tyrosine zwitterion ⇌ 3-(4-hydroxyphenyl)pyruvate + L-glutamate  (intracellular)
   Genes: SCO1859 or SCO2053 or SCO3944 or MetaCyc_SCO6222_MONOMER

5. L-Tyrosine:oxygen oxidoreductase (deaminating), EC 1.4.3.2
   H(+) + H2O + dioxygen + L-tyrosine zwitterion ⇌ H(+) + NH4(+) + 3-(4-hydroxyphenyl)pyruvate + hydrogen peroxide  (intracellular)
   Genes: SCO1859 or SCO2053 or SCO3944

6. L-tyrosine:pyruvate aminotransferase, EC 2.6.1.58
   pyruvate + L-tyrosine zwitterion ⇌ 3-(4-hydroxyphenyl)pyruvate + L-alanine zwitterion  (intracellular)
   Genes: SCO1859 or SCO2053 or SCO3944

7. Homogentisate:oxygen 1,2-oxidoreductase (decyclizing), EC 1.13.11.5
   H(+) + 4-maleylacetoacetate ⇌ homogentisate + dioxygen  (intracellular)
   Genes: SCO1715 or MetaCyc_SCO1715_MONOMER

8. R02520, EC 1.13.12.-
   H(+) + homogentisate + dioxygen ⇌ CO(2) + H2O + 2,5-dihydroxybenzaldehyde  (intracellular)
   Genes: SCO0498

9. 5,6-dihydroxyindole:oxygen oxidoreductase, EC 1.14.18.1
   2 H2O + 2 indole-5,6-quinone ⇌ 2 5,6-dihydroxyindole + dioxygen  (intracellular)
   Genes: SCO2700

10. L-Tyrosine,L-dopa:oxygen oxidoreductase, EC 1.10.3.1, 1.14.18.1
   L-dopa zwitterion + dioxygen + L-tyrosine zwitterion ⇌ L-dopaquinone zwitterion + H2O + L-dopa zwitterion  (intracellular)
   Genes: SCO2700

11. 1,2-Benzenediol:oxygen oxidoreductase, EC 1.10.3.1, 1.14.18.1
   dioxygen + 2 L-tyrosine zwitterion ⇌ 2 L-dopa zwitterion  (intracellular)
   Genes: SCO2700

12. L-Tyrosine,tetrahydrobiopterin:oxygen oxidoreductase (3-hydroxylating), EC 1.14.16.2
   5,6,7,8-tetrahydrobiopterin + dioxygen + L-tyrosine zwitterion ⇌ H2O + D-erythro-7,8-dihydrobiopterin + L-dopa zwitterion  (intracellular)
   Genes: SCO2700

13. Succinate-semialdehyde:NAD+ oxidoreductase, EC 1.2.1.16, 1.2.1.24
   2 H(+) + NADH(2-) + succinate(2-) ⇌ 4-oxobutanoate + H2O + NAD(+)  (intracellular)
   Genes: SCO1204 or SCO4780 or SCO7035 or MetaCyc_SCO4780_MONOMER

14. 3,4-dihydroxyphenylethyleneglycol:NAD+ oxidoreductase, EC 1.1.1.1
   3,4-dihydroxyphenylethyleneglycol + NAD(+) ⇌ H(+) + NADH(2-) + 3,4-dihydroxymandelaldehyde  (intracellular)
   Genes: SCO0199 or SCO0259 or SCO7362

15. 4-Hydroxyphenylethanol:NAD+ oxidoreductase, EC 1.1.1.1, 1.1.1.90
   H(+) + NADH(2-) + (4-hydroxyphenyl)acetaldehyde ⇌ 2-(4-hydroxyphenyl)ethanol + NAD(+)  (intracellular)
   Genes: SCO6442 or SCO6782

16. 3-Maleylpyruvate cis-trans-isomerase, EC 5.2.1.2, 5.2.1.4
   3-maleylpyruvate ⇌ 3-fumarylpyruvate  (intracellular)
   Genes: SCO1959

17. R04777, EC 2.3.1.-
   H(+) + CoA + p-Hydroxyphenylacetylglycine ⇌ glycine + 4-Hydroxyphenylacetyl-CoA  (intracellular)
   Genes: SCO0261

18. R03943, EC 2.1.1.-
   H(+) + S-adenosyl-L-homocysteine + Hordenine ⇌ S-adenosyl-L-methionine + N-methyltyraminium  (intracellular)
   Genes: SCO1552 or SCO2338 or SCO5901

19. 4-Maleylacetoacetate cis-trans-isomerase, EC 5.2.1.2
   4-maleylacetoacetate ⇌ 4-fumarylacetoacetate(2-)  (intracellular)

20. 4-fumarylacetoacetate fumarylhydrolase, EC 3.7.1.2
   H2O + 4-fumarylacetoacetate(2-) ⇌ H(+) + acetoacetate + fumarate(2-)  (intracellular)
   Genes: SCO4580 or MetaCyc_SCO4580_MONOMER

Subsystem: Tyrosine metabolism